Arginine and proline metabolism in Escherichia coli O157:H7 str. Sakai
Subsystem of Path2Models BMID000000141309, a genome-scale metabolic model of Escherichia coli O157:H7 str. Sakai. It holds 60 reactions and 97 genes.
The model assigns no subsystems; reactions are grouped by the KEGG pathway of their KEGG reaction, so a group may be only a fragment of its pathway. Arrows are two-way because the pipeline did not curate directions.

1. L-Glutamate:ammonia ligase (ADP-forming) (MNXR32767_i), EC 6.3.1.2
   H(+) + L-glutamine zwitterion + ADP + phosphate <-> NH4(+) + ATP + L-glutamate  (intracellular)
   Genes: ECs4792 or ECs0538 or ECs2131 or MetaCyc_GJFA_1850_MONOMER or MetaCyc_GJFA_4781_MONOMER
   KEGG R00253

2. L-Glutamate:NADP+ oxidoreductase (deaminating) (MNXR33333_i), EC 1.4.1.13, 1.4.1.2, 1.4.1.3, 1.4.1.4
   H2O + NADP(+) + L-glutamate <-> H(+) + NH4(+) + 2-oxoglutarate + NADPH  (intracellular)
   Genes: ECs2467 or ECs1011 or ECs4091 or ECs4092 or MetaCyc_GJFA_2440_MONOMER or MetaCyc_GJFA_4054_MONOMER or MetaCyc_GJFA_4055_MONOMER
   KEGG R00248

3. N2-Acetyl-L-ornithine:2-oxoglutarate aminotransferase (MNXR30610_i), EC 2.6.1.11
   2-oxoglutarate + N(2)-acetyl-L-ornithine zwitterion <-> 2-acetamido-5-oxopentanoate + L-glutamate  (intracellular)
   Genes: ECs4210 or MetaCyc_GJFA_2427_MONOMER or MetaCyc_GJFA_4180_MONOMER
   KEGG R02283

4. N-acetyl-L-glutamate-5-semialdehyde:NADP+ 5-oxidoreductase (phosphrylating) (MNXR571_i), EC 1.2.1.38
   H(+) + N-acetyl-L-gamma-glutamyl phosphate(3-) + NADPH <-> 2-acetamido-5-oxopentanoate + NADP(+) + phosphate  (intracellular)
   Genes: ECs4887 or MetaCyc_GJFA_4877_MONOMER
   KEGG R03443

5. (S)-1-pyrroline-5-carboxylate:NADP+ oxidoreductase (MNXR32829_i), EC 1.5.1.12
   2 H2O + (S)-1-pyrroline-5-carboxylate + NADP(+) <-> H(+) + NADPH + L-glutamate  (intracellular)
   Genes: ECs1260 or MetaCyc_GJFA_1253_MONOMER
   KEGG R00708

6. L-Glutamine amidohydrolase (MNXR32746_i), EC 1.4.1.13, 1.4.7.1, 3.5.1.2, 3.5.1.38, 4.3.3.6, 6.3.5.4, 6.3.5.5
   H2O + L-glutamine zwitterion <-> NH4(+) + L-glutamate  (intracellular)
   Genes: ECs0538 or ECs2131 or ECs4792 or MetaCyc_GJFA_701_MONOMER or MetaCyc_GJFA_33_MONOMER or MetaCyc_GJFA_34_MONOMER or MetaCyc_GJFA_533_MONOMER or MetaCyc_GJFA_2099_MONOMER or MetaCyc_GJFA_4054_MONOMER or MetaCyc_GJFA_4055_MONOMER
   KEGG R00256

7. (S)-1-pyrroline-5-carboxylate:NAD+ oxidoreductase (MNXR32068_i), EC 1.5.1.-, 1.5.1.12
   2 H2O + (S)-1-pyrroline-5-carboxylate + NAD(+) <-> H(+) + NADH(2-) + L-glutamate  (intracellular)
   Genes: ECs1260
   KEGG R00707

8. acetyl-CoA:L-glutamate N-acetyltransferase (MNXR30582_i), EC 2.1.4.1, 2.3.1.1
   H(+) + CoA + N-acetyl-L-glutamate(2-) <-> acetyl-CoA(4-) + L-glutamate  (intracellular)
   Genes: ECs3675 or MetaCyc_GJFA_3643_MONOMER
   KEGG R00259

9. acetyl-CoA:putrescine N-acetyltransferase (MNXR4515_i), EC 2.3.1.57
   H(+) + N-acetylputrescinium + CoA <-> putrescine + acetyl-CoA(4-)  (intracellular)
   Genes: ECs2290 or MetaCyc_GJFA_2264_MONOMER
   KEGG R01154

10. S-adenosylmethioninamine:putrescine 3-aminopropyltransferase (MNXR4892_i), EC 2.5.1.16
   H(+) + spermidine(3+) + 5'-S-methyl-5'-thioadenosine <-> putrescine + S-adenosylmethioninaminium  (intracellular)
   Genes: ECs0125 or MetaCyc_GJFA_122_MONOMER
   KEGG R01920

11. S-adenosyl-L-methionine carboxy-lyase [(5-deoxy-5-adenosyl)(3-aminopropyl)methylsulfonium-forming] (MNXR484_i), EC 4.1.1.50
   H(+) + S-adenosyl-L-methionine <-> CO(2) + S-adenosylmethioninaminium  (intracellular)
   Genes: ECs0124 or MetaCyc_GJFA_121_MONOMER
   KEGG R00178

12. S-adenosylmethioninamine:spermidine 3-aminopropyltransferase (MNXR4895_i), EC 2.5.1.16, 2.5.1.22
   H(+) + 5'-S-methyl-5'-thioadenosine + spermine(4+) <-> spermidine(3+) + S-adenosylmethioninaminium  (intracellular)
   Genes: ECs0125
   KEGG R02869

13. Urea amidohydrolase (MNXR5297_i), EC 3.5.1.5
   2 H(+) + urea + H2O <-> CO(2) + 2 NH4(+)  (intracellular)
   Genes: ECs1322 or ECs1323 or ECs1324 or MetaCyc_GJFA_1314_MONOMER or MetaCyc_GJFA_1315_MONOMER or MetaCyc_GJFA_1316_MONOMER
   KEGG R00131

14. ATP:carbamate phosphotransferase (MNXR1064_i), EC 2.7.2.2
   2 H(+) + carbamoyl phosphate(2-) + ADP <-> CO(2) + NH4(+) + ATP  (intracellular)
   Genes: ECs0372 or ECs0583 or ECs3747 or MetaCyc_GJFA_366_MONOMER or MetaCyc_GJFA_573_MONOMER or MetaCyc_GJFA_3714_MONOMER
   KEGG R00150

15. L-arginine carboxy-lyase (agmatine-forming) (MNXR778_i), EC 4.1.1.19
   H(+) + L-argininium(1+) <-> CO(2) + agmatinium(2+)  (intracellular)
   Genes: ECs3814 or ECs5099 or MetaCyc_GJFA_5104_MONOMER or MetaCyc_GJFA_3781_MONOMER
   KEGG R00566

16. Agmatine amidinohydrolase (MNXR558_i), EC 3.5.3.11
   H2O + agmatinium(2+) <-> urea + putrescine  (intracellular)
   Genes: ECs3812 or MetaCyc_GJFA_3779_MONOMER
   KEGG R01157

17. L-ornithine carboxy-lyase (putrescine-forming) (MNXR3986_i), EC 4.1.1.17
   H(+) + L-ornithinium(1+) <-> putrescine + CO(2)  (intracellular)
   Genes: ECs0721 or ECs3841 or MetaCyc_GJFA_716_MONOMER or MetaCyc_GJFA_3808_MONOMER
   KEGG R00670

18. N2-succinyl-L-arginine iminohydrolase (decarboxylating) (MNXR4763_i), EC 2.6.1.69, 3.5.3.23
   2 H(+) + N(2)-(3-carboxylatopropionyl)-L-arginine(1-) + 2 H2O <-> N(2)-succinyl-L-ornithinate(1-) + CO(2) + 2 NH4(+)  (intracellular)
   Genes: ECs2451 or MetaCyc_GJFA_2424_MONOMER
   KEGG R04189

19. Carbon-dioxide:ammonia ligase (ADP-forming,carbamate-phosphorylating) (MNXR6370_i), EC 6.3.4.16
   3 H(+) + carbamoyl phosphate(2-) + 2 ADP + phosphate <-> CO(2) + NH4(+) + H2O + 2 ATP  (intracellular)
   Genes: ECs0372 or ECs0583 or ECs3747
   KEGG R00149

20. R07415 (MNXR2613_i), EC 1.4.3.-
   gamma-L-glutamylputrescinium(1+) + H2O + dioxygen <-> gamma-glutamyl-gamma-aminobutyraldehyde + NH4(+) + hydrogen peroxide  (intracellular)
   Genes: ECs1878
   KEGG R07415

21. R07417 (MNXR17281_i), EC 1.2.1.-
   H(+) + H(+) + NADH(2-) + 4-(L-gamma-glutamylamino)butanoate <-> gamma-glutamyl-gamma-aminobutyraldehyde + H2O + NAD(+)  (intracellular)
   Genes: ECs1877
   KEGG R07417

22. R07418 (MNXR2598_i), EC 1.2.1.-
   2 H(+) + 4-(L-gamma-glutamylamino)butanoate + NADPH <-> gamma-glutamyl-gamma-aminobutyraldehyde + H2O + NADP(+)  (intracellular)
   Genes: ECs1877 or MetaCyc_GJFA_1853_MONOMER
   KEGG R07418

23. L-Proline:NADP+ 5-oxidoreductase (MNXR55820_i), EC 1.5.1.2
   2 H(+) + (S)-1-pyrroline-5-carboxylate + NADPH <-> L-proline + NADP(+)  (intracellular)
   Genes: ECs0437 or ECs1260 or MetaCyc_GJFA_430_MONOMER
   KEGG R01251

24. trans-4-Hydroxy-L-proline:NADP+ 5-oxidoreductase (MNXR3012_i), EC 1.5.1.12, 1.5.1.2
   H(+) + H(+) + NADPH + 1-pyrroline-3-hydroxy-5-carboxylate <-> NADP(+) + trans-4-hydroxy-L-proline zwitterion  (intracellular)
   Genes: ECs0437
   KEGG R03293

25. trans-4-Hydroxy-L-proline:NAD+ 5-oxidoreductase (MNXR3011_i), EC 1.5.1.12, 1.5.1.2
   H(+) + H(+) + NADH(2-) + 1-pyrroline-3-hydroxy-5-carboxylate <-> NAD(+) + trans-4-hydroxy-L-proline zwitterion  (intracellular)
   Genes: ECs0437
   KEGG R03291

26. trans-4-Hydroxy-L-proline:(acceptor) oxidoreductase (MNXR59472_i), EC 1.5.-.-, 1.5.1.12, 1.5.99.8
   H(+) + FADH2 + 1-pyrroline-3-hydroxy-5-carboxylate <-> trans-4-hydroxy-L-proline zwitterion + FAD  (intracellular)
   Genes: ECs0437
   KEGG R03295

27. L-Proline:NAD+ 5-oxidoreductase (MNXR4062_i), EC 1.5.1.2, 1.5.99.8
   H(+) + H(+) + NADH(2-) + (S)-1-pyrroline-5-carboxylate <-> L-proline + NAD(+)  (intracellular)
   Genes: ECs0437 or ECs1260
   KEGG R01248

28. L-1-Pyrroline-3-hydroxy-5-carboxylate:NAD+ oxidoreductase (MNXR26532_i), EC 1.5.1.-, 1.5.1.12
   2 H2O + NAD(+) + 1-pyrroline-3-hydroxy-5-carboxylate <-> H(+) + NADH(2-) + 4-hydroxy-L-glutamate(1-)  (intracellular)
   Genes: ECs1260 or MetaCyc_GJFA_1253_MONOMER
   KEGG R04444

29. L-1-Pyrroline-3-hydroxy-5-carboxylate:NADP+ oxidoreductase (MNXR26535_i), EC 1.5.1.12
   2 H2O + NADP(+) + 1-pyrroline-3-hydroxy-5-carboxylate <-> H(+) + 4-hydroxy-L-glutamate(1-) + NADPH  (intracellular)
   Genes: ECs1260
   KEGG R04445

30. L-erythro-4-Hydroxyglutamate:NAD+ oxidoreductase (MNXR54919_i), EC 1.5.1.12, 1.5.99.8
   H2O + L-4-hydroxyglutamate semialdehyde + NAD(+) <-> 2 H(+) + NADH(2-) + 4-hydroxy-L-glutamate(1-)  (intracellular)
   Genes: ECs1260
   KEGG R05051

31. L-erythro-4-hydroxyglutamate:2-oxoglutarate aminotransferase (MNXR59766_i), EC 2.6.1.1, 2.6.1.23
   2-oxoglutarate + 4-hydroxy-L-glutamate(1-) <-> L-glutamate + D-4-hydroxy-2-oxoglutarate  (intracellular)
   Genes: ECs1011
   KEGG R05052

32. D-4-Hydroxy-2-oxoglutarate glyoxylate-lyase (MNXR56317_i), EC 4.1.1.3, 4.1.2.14, 4.1.3.16
   pyruvate + glyoxylate <-> D-4-hydroxy-2-oxoglutarate  (intracellular)
   Genes: ECs2560
   KEGG R00471

33. D-Aspartate:2-oxoglutarate aminotransferase (MNXR59767_i), EC 2.6.1.21
   4-hydroxy-L-glutamate(1-) + oxaloacetate <-> D-4-hydroxy-2-oxoglutarate + D-aspartate(1-)  (intracellular)
   Genes: ECs1011
   KEGG R05053

34. N2-succinyl-L-ornithine:2-oxoglutarate 5-aminotransferase (MNXR32423_i), EC 2.6.1.81
   N(2)-succinyl-L-ornithinate(1-) + 2-oxoglutarate <-> N-succinyl-L-glutamic 5-semialdehyde(2-) + L-glutamate  (intracellular)
   Genes: ECs2454 or MetaCyc_GJFA_2427_MONOMER
   KEGG R04217

35. N-succinyl-L-glutamate amidohydrolase (MNXR32394_i), EC 3.5.1.96
   succinate(2-) + L-glutamate <-> N-(3-carboxylatopropanoyl)-L-glutamate(3-) + H2O  (intracellular)
   Genes: ECs2450 or MetaCyc_GJFA_2423_MONOMER
   KEGG R00411

36. N-succinyl-L-glutamate 5-semialdehyde:NAD+ oxidoreductase (MNXR4831_i), EC 1.2.1.71
   2 H(+) + NADH(2-) + N-(3-carboxylatopropanoyl)-L-glutamate(3-) <-> N-succinyl-L-glutamic 5-semialdehyde(2-) + H2O + NAD(+)  (intracellular)
   Genes: ECs2452 or MetaCyc_GJFA_1992_MONOMER or MetaCyc_GJFA_2425_MONOMER or MetaCyc_GJFA_4431_MONOMER
   KEGG R05049

37. L-Glutamate 5-semialdehyde:NAD+ oxidoreductase (MNXR32297_i), EC 1.5.1.12
   H2O + L-glutamic 5-semialdehyde zwitterion + NAD(+) <-> 2 H(+) + NADH(2-) + L-glutamate  (intracellular)
   Genes: ECs1260
   KEGG R00245

38. ATP:L-glutamate 5-phosphotransferase (MNXR32778_i), EC 2.7.2.11
   ATP + L-glutamate <-> L-gamma-glutamyl phosphate(2-) + ADP  (intracellular)
   Genes: ECs0269 or MetaCyc_GJFA_273_MONOMER
   KEGG R00239

39. L-glutamate-5-semialdehyde:NADP+ 5-oxidoreductase (phosphorylating) (MNXR2454_i), EC 1.2.1.41
   H(+) + L-gamma-glutamyl phosphate(2-) + NADPH <-> L-glutamic 5-semialdehyde zwitterion + NADP(+) + phosphate  (intracellular)
   Genes: ECs0270 or MetaCyc_GJFA_274_MONOMER
   KEGG R03313

40. L-Ornithine:2-oxo-acid aminotransferase (MNXR32762_i), EC 2.6.1.13
   L-ornithinium(1+) + 2-oxoglutarate <-> L-glutamic 5-semialdehyde zwitterion + L-glutamate  (intracellular)
   KEGG R00667

41. R03314 (MNXR2453_i)
   H(+) + H2O + (S)-1-pyrroline-5-carboxylate <-> L-glutamic 5-semialdehyde zwitterion  (intracellular)
   KEGG R03314

42. glutamate putrescine ligase (MNXR33952_i), EC 6.3.1.11
   H(+) + gamma-L-glutamylputrescinium(1+) + ADP + phosphate <-> putrescine + ATP + L-glutamate  (intracellular)
   Genes: ECs1874
   KEGG R07414

43. 4-(Glutamylamino)butanoate amidohydrolase (MNXR31549_i), EC 3.5.1.94
   4-(L-gamma-glutamylamino)butanoate + H2O <-> 4-aminobutanoate + L-glutamate  (intracellular)
   Genes: ECs1875 or MetaCyc_GJFA_1851_MONOMER
   KEGG R07419

44. 4-aminobutanal:NAD+ 1-oxidoreductase (MNXR337_i), EC 1.2.1.-, 1.2.1.19, 1.2.1.3
   H2O + 4-ammoniobutanal + NAD(+) <-> 2 H(+) + NADH(2-) + 4-aminobutanoate  (intracellular)
   Genes: ECs2048 or MetaCyc_GJFA_2020_MONOMER
   KEGG R02549

45. L-glutamate:NAD+ oxidoreductase (deaminating) (MNXR32818_i), EC 1.4.1.2, 1.4.1.3, 1.4.1.4
   H2O + NAD(+) + L-glutamate <-> H(+) + NADH(2-) + NH4(+) + 2-oxoglutarate  (intracellular)
   Genes: ECs2467 or ECs1011 or ECs4091 or ECs4092
   KEGG R00243

46. putrescine:2-oxoglutarate aminotransferase (MNXR32288_i), EC 2.6.1.29, 2.6.1.82
   putrescine + 2-oxoglutarate <-> 4-ammoniobutanal + L-glutamate  (intracellular)
   Genes: ECs3955 or MetaCyc_GJFA_3915_MONOMER
   KEGG R01155

47. N2-Acetyl-L-ornithine:L-glutamate N-acetyltransferase (MNXR33559_i), EC 2.3.1.35
   L-ornithinium(1+) + N-acetyl-L-glutamate(2-) <-> N(2)-acetyl-L-ornithine zwitterion + L-glutamate  (intracellular)
   Genes: ECs4886
   KEGG R02282

48. N2-Acetyl-L-ornithine amidohydrolase (MNXR437_i), EC 3.5.1.14, 3.5.1.16
   H2O + N(2)-acetyl-L-ornithine zwitterion <-> L-ornithinium(1+) + acetate  (intracellular)
   Genes: ECs4886 or MetaCyc_GJFA_4876_MONOMER
   KEGG R00669

49. Carbamoyl-phosphate:L-ornithine carbamoyltransferase (MNXR3940_i), EC 2.1.3.3
   H(+) + L-citrulline zwitterion + phosphate <-> L-ornithinium(1+) + carbamoyl phosphate(2-)  (intracellular)
   Genes: ECs5231 or MetaCyc_GJFA_3710_MONOMER or MetaCyc_GJFA_5239_MONOMER
   KEGG R01398

50. L-Arginine amidinohydrolase (MNXR780_i), EC 3.5.3.1
   H2O + L-argininium(1+) <-> L-ornithinium(1+) + urea  (intracellular)
   KEGG R00551

51. N-acetyl-L-citrulline amidohydrolase (MNXR8886_i), EC 3.5.1.16, 3.5.1.-
   H2O + N-acetyl-L-citrullinate <-> L-citrulline zwitterion + acetate  (intracellular)
   Genes: ECs4886 or MetaCyc_GJFA_4876_MONOMER
   KEGG R09107

52. N-Acetylputrescine acetylhydrolase (MNXR6538_i), EC 3.5.1.62
   putrescine + acetate <-> N-acetylputrescinium + H2O  (intracellular)
   Genes: ECs2290
   KEGG R01156

53. L-Citrulline:L-aspartate ligase (AMP-forming) (MNXR783_i), EC 6.3.4.5
   H(+) + diphosphate(3-) + AMP + (N(omega)-L-arginino)succinate(1-) <-> L-citrulline zwitterion + ATP + L-aspartate(1-)  (intracellular)
   Genes: ECs4052 or MetaCyc_GJFA_4014_MONOMER
   KEGG R01954

54. N4-Acetylaminobutanal:NAD+ oxidoreductase (MNXR3689_i), EC 1.2.1.3
   2 H(+) + NADH(2-) + 4-acetamidobutanoate <-> 4-acetamidobutanal + H2O + NAD(+)  (intracellular)
   Genes: MetaCyc_GJFA_1992_MONOMER or MetaCyc_GJFA_4431_MONOMER
   KEGG R05050

55. Creatinine iminohydrolase (MNXR5481_i), EC 3.5.4.1, 3.5.4.21
   H(+) + creatinine + H2O <-> NH4(+) + N-methylhydantoin  (intracellular)
   Genes: ECs0390
   KEGG R02922

56. 4-Guanidinobutanamide amidohydrolase (MNXR55041_i), EC 3.5.1.4
   H2O + 4-guanidiniumylbutanamide(1+) <-> 4-guanidinobutanoic acid zwitterion + NH4(+)  (intracellular)
   Genes: MetaCyc_GJFA_659_MONOMER or MetaCyc_GJFA_3642_MONOMER or MetaCyc_GJFA_3885_MONOMER or MetaCyc_GJFA_5172_MONOMER
   KEGG R03180

57. L-proline:(acceptor) oxidoreductase (MNXR56693_i), EC 1.5.99.8
   H(+) + AH2 + (S)-1-pyrroline-5-carboxylate <-> L-proline + an oxidized electron acceptor  (intracellular)
   Genes: ECs1260 or ECs0437
   KEGG R01253

58. ATP:N-acetyl-L-glutamate 5-phosphotransferase (MNXR382_i), EC 2.7.2.8
   ATP + N-acetyl-L-glutamate(2-) <-> N-acetyl-L-gamma-glutamyl phosphate(3-) + ADP  (intracellular)
   Genes: ECs4888 or MetaCyc_GJFA_4878_MONOMER
   KEGG R02649

59. succinyl-CoA:L-arginine N2-succinyltransferase (MNXR879_i), EC 2.3.1.109
   H(+) + CoA + N(2)-(3-carboxylatopropionyl)-L-arginine(1-) <-> L-argininium(1+) + succinyl-CoA(5-)  (intracellular)
   Genes: ECs2453
   KEGG R00832

60. 2-(Nomega-L-arginino)succinate arginine-lyase (fumarate-forming) (MNXR782_i), EC 4.3.2.1
   L-argininium(1+) + fumarate(2-) <-> (N(omega)-L-arginino)succinate(1-)  (intracellular)
   Genes: ECs4889 or MetaCyc_GJFA_4879_MONOMER
   KEGG R01086